# Spermidine Biosynthesis I (SMP0469598)

Organism: Buchnera aphidicola str. 5A (Acyrthosiphon pisum)
Category: Metabolite Pathway / Metabolic
Propagated by homology from SMP0002054

## Description
Spermidine is formed from decarboxy-SAM and putrescine by catalyzing spermidine synthase (also knowns as polyamine aminopropyltransferase). The source of putrescine is transported from outside of cell by putrescine/spermidine ABC transporter. Decarboxy-SAM comes from S-Adenosylmethionine with catalyzation of adenosylmethionine decarboxylase and cofactors: pyruvic acid and magnesium. The other product of the aminopropyltransferase reaction is S-methyl-5'-thioadenosine (MTA), which can be recycled back to L-methionine in many organisms, but not in E. coli. Inhibition of E. coli adenosylmethionine decarboxylase by spermidine appears to be the most significant regulator of polyamine biosynthesis, probably limiting it when the intracellular spermidine concentration becomes excessive. In E. coli most intracellular spermidine is bound to nucleic acids and phospholipids. (EcoCyc)